AGORA2 Klebsiella pneumoniae VAKPC276: Lysine metabolism
Organism: Klebsiella pneumoniae VAKPC276
23 reactions and 25 genes.
Reactions are grouped by the subsystem they have in other AGORA2 strains.

1. 2-oxodipate:lipoamide 2-oxidoreductase(decarboxylating and acceptor-succinylating) (2OXOADOX)
   2-oxoadipate(2-) + Coenzyme A + Nicotinamide adenine dinucleotide => Carbon dioxide + glutaryl-CoA(5-) + Nicotinamide adenine dinucleotide - reduced  (cytoplasm)
   Genes: WP_004151782.1

2. Lysine biosynthesis AAA pathway 2/AcetylCoA to Lysine (ACCOALYS2)
   N2-Acetyl-L-aminoadipyl-delta-phosphate + Nicotinamide adenine dinucleotide phosphate - reduced => N2-Acetyl-L-aminoadipate semialdehyde + Nicotinamide adenine dinucleotide phosphate + hydrogenphosphate  (cytoplasm)
   Genes: HK39_RS03225 or HK39_RS09455 or WP_004884666.1 or WP_002920570.1 or WP_002913227.1

3. N2-(D-1-carboxylethyl)-L-lysine:NADP+ oxidoreductase (L-lysine-forming) (CELYSOR)
   Water + Lysopine + Nicotinamide adenine dinucleotide phosphate <=> proton + L-lysine + Nicotinamide adenine dinucleotide phosphate - reduced + Pyruvate  (cytoplasm)
   Genes: HK39_RS23320 or WP_002890227.1

4. L-Lysine:NAD+ 6-oxidoreductase (deaminating) (LYS6OR)
   Water + L-lysine + Nicotinamide adenine dinucleotide <=> L-allysine + proton + Nicotinamide adenine dinucleotide - reduced + Ammonium  (cytoplasm)
   Genes: HK39_RS10000

5. Lysine 2,3-aminomutase (EC 5.4.3.2) (LYSAM)
   L-lysine <=> (3S)-3,6-Diaminohexanoate  (cytoplasm)
   Genes: HK39_RS17370

6. lysine decarboxylase (LYSDC), EC 4.1.1.18
   proton + L-lysine => 1,5-Diaminopentane + Carbon dioxide  (cytoplasm)
   Genes: WP_002916576.1 or HK39_RS21305 or HK39_RS07580

7. Cadaverine aminotranferase (DAPAT)
   1,5-Diaminopentane + 2-Oxoglutarate => L-glutamate + Water + proton + Piperideine  (cytoplasm)

8. 5-aminopentanoate:2-oxoglutarate aminotransferase (APTNAT), EC 2.6.1.48
   5-Aminopentanoate + 2-Oxoglutarate <=> L-glutamate + 5-Oxopentanoate  (cytoplasm)

9. succinyldiaminopimelate transaminase (SDPTA), EC 2.6.1.17
   2-Oxoglutarate + N-Succinyl-LL-2,6-diaminoheptanedioate <=> L-glutamate + N-Succinyl-2-L-amino-6-oxoheptanedioate  (cytoplasm)
   Genes: HK39_RS13890

10. glutarate-semialdehyde:NAD+ oxidoreductase (OXPTNDH), EC 1.2.1.20
   Water + Nicotinamide adenine dinucleotide + 5-Oxopentanoate <=> Glutarate + 2 proton + Nicotinamide adenine dinucleotide - reduced  (cytoplasm)

11. glutaryl-CoA synthetase (GLCOAS), EC 6.2.1.6
   ATP + Coenzyme A + Glutarate => ADP + glutaryl-CoA(5-) + hydrogenphosphate  (cytoplasm)

12. Piperideine dehydrogenase (PPRDNDH), EC 1.5.1
   2 Water + Nicotinamide adenine dinucleotide + Piperideine => 5-Aminopentanoate + proton + Nicotinamide adenine dinucleotide - reduced  (cytoplasm)

13. Lysine racemase (LYSR)
   L-lysine <=> D-lysine  (cytoplasm)
   Genes: HK39_RS18960 or HK39_RS06960

14. D-2,6-Diaminohexanoic acid 5,6-aminomutase (DAHAM)
   D-lysine <=> 2,5-Diaminohexanoate  (cytoplasm)
   Genes: WP_002889272.1

15. dihydrodipicolinate synthase (DHDPS), EC 4.3.3.7
   L-Aspartate 4-semialdehyde + Pyruvate => 2,3-Dihydrodipicolinate + 2 Water + proton  (cytoplasm)

16. Dihydrodipicolinate reductase (NADPH), reversible (DHDPRyr), EC 1.3.1.26
   2,3-Dihydrodipicolinate + proton + Nicotinamide adenine dinucleotide phosphate - reduced <=> Nicotinamide adenine dinucleotide phosphate + 2,3,4,5-Tetrahydrodipicolinate  (cytoplasm)

17. tetrahydrodipicolinate succinylase (THDPS), EC 2.3.1.117
   Water + Succinyl-CoA + 2,3,4,5-Tetrahydrodipicolinate => Coenzyme A + N-Succinyl-2-L-amino-6-oxoheptanedioate  (cytoplasm)
   Genes: WP_002889295.1 or HK39_RS07480 or HK39_RS07480 or WP_002889295.1

18. HMR 6975 (HMR_6975), EC 2.1.1.43
   S-Adenosyl-L-methionine + Peptidyl-L-lysine => Protein N6-Methyl-L-Lysine + S-Adenosyl-L-homocysteine  (cytoplasm)
   Genes: HK39_RS05635

19. S-Adenosyl-L-Methionine:Cytochrome-C-L-Lysine N6-Methyltransferase (HMR_6976), EC 2.1.1.43
   Protein N6-Methyl-L-Lysine + S-Adenosyl-L-methionine => Protein N6,N6-dimethyl-L-lysine + S-Adenosyl-L-homocysteine  (cytoplasm)
   Genes: HK39_RS05635

20. L-2-Amino-6-oxopimelate conversion to 2,3,4,5-Tetrahydrodipicolinate (spontaneous) (L2A6ODs)
   L-2-Amino-6-oxopimelate => Water + proton + 2,3,4,5-Tetrahydrodipicolinate  (cytoplasm)

21. succinyl-diaminopimelate desuccinylase (SDPDS), EC 3.5.1.18
   Water + N-Succinyl-LL-2,6-diaminoheptanedioate => LL-2,6-Diaminoheptanedioate + Succinate  (cytoplasm)
   Genes: HK39_RS01425

22. diaminopimelate epimerase (DAPE), EC 5.1.1.7
   LL-2,6-Diaminoheptanedioate <=> meso-2,6-Diaminoheptanedioate  (cytoplasm)
   Genes: WP_002883394.1 or HK39_RS06795

23. diaminopimelate decarboxylase (DAPDC), EC 4.1.1.20
   meso-2,6-Diaminoheptanedioate + proton => Carbon dioxide + L-lysine  (cytoplasm)
   Genes: HK39_RS02530 or WP_002915990.1

Genes: WP_004151782.1, HK39_RS03225, HK39_RS09455, WP_004884666.1, WP_002920570.1, WP_002913227.1, HK39_RS23320, WP_002890227.1, WP_002889272.1, HK39_RS02530, WP_002915990.1, WP_002883394.1, HK39_RS06795, HK39_RS05635, HK39_RS10000, HK39_RS17370, WP_002916576.1, HK39_RS21305, HK39_RS07580, HK39_RS18960, HK39_RS06960, HK39_RS01425, HK39_RS13890, WP_002889295.1, HK39_RS07480